Nitrotoluene degradation in Enterobacter cloacae subsp. cloacae NCTC 9394
Subsystem of Path2Models BMID000000142161, a genome-scale metabolic model of Enterobacter cloacae subsp. cloacae NCTC 9394. It holds 3 reactions and 3 genes.
The model assigns no subsystems; reactions are grouped by the KEGG pathway of their KEGG reaction, so a group may be only a fragment of its pathway. Arrows are two-way because the pipeline did not curate directions.

1. R08042 (MNXR17785_i), EC 1.-.-.-
   H2O + 2-hydroxylamino-4,6-dinitrotoluene + 2 NAD(+) ⇌ 2 H(+) + 2 NADH(2-) + 2,4,6-trinitrotoluene  (intracellular)
   Genes: ENC_13240 or ENC_18570 or ENC_21920

2. R08017 (MNXR17762_i), EC 1.-.-.-
   2 H(+) + 2 NADH(2-) + 2,4,6-trinitrotoluene ⇌ 4-hydroxylamino-2,6-dinitrotoluene + H2O + 2 NAD(+)  (intracellular)
   Genes: ENC_13240 or ENC_18570 or ENC_21920

3. R08014 (MNXR8970_i), EC 1.-.-.-, 1.7.1.-
   2 H(+) + 2,4,6-trinitrotoluene + 2 NADPH ⇌ 4-hydroxylamino-2,6-dinitrotoluene + H2O + 2 NADP(+)  (intracellular)
   Genes: ENC_13240 or ENC_18570 or ENC_21920

Genes: ENC_13240, ENC_18570, ENC_21920